Cardiolipin Biosynthesis CL(15:0/a-17:0/18:0/a-25:0) (SMP0222630)

Organism: Homo sapiens
Category: Metabolite Pathway / Metabolic

Description:
Cardiolipin (CL) is an important component of the inner mitochondrial membrane where it constitutes about 20% of the total lipid composition. It is essential for the optimal function of numerous enzymes that are involved in mitochondrial energy metabolism (Wikipedia). Cardiolipin biosynthesis occurs mainly in the mitochondria, but there also exists an alternative synthesis route for CDP-diacylglycerol that takes place in the endoplasmic reticulum. This second route may supplement this pathway. All membrane-localized enzymes are coloured dark green in the image. First, dihydroxyacetone phosphate (or glycerone phosphate) from glycolysis is used by the cytosolic enzyme glycerol-3-phosphate dehydrogenase [NAD(+)] to synthesize sn-glycerol 3-phosphate. Second, the mitochondrial outer membrane enzyme glycerol-3-phosphate acyltransferase esterifies an acyl-group to the sn-1 position of sn-glycerol 3-phosphate to form 1-acyl-sn-glycerol 3-phosphate (lysophosphatidic acid or LPA). Third, the enzyme 1-acyl-sn-glycerol-3-phosphate acyltransferase converts LPA into phosphatidic acid (PA or 1,2-diacyl-sn-glycerol 3-phosphate) by esterifying an acyl-group to the sn-2 position of the glycerol backbone. PA is then transferred to the inner mitochondrial membrane to continue cardiolipin synthesis. Fourth, magnesium-dependent phosphatidate cytidylyltransferase catalyzes the conversion of PA into CDP-diacylglycerol. Fifth, CDP-diacylglycerol--glycerol-3-phosphate 3-phosphatidyltransferase synthesizes phosphatidylglycerophosphate (PGP). Sixth, phosphatidylglycerophosphatase and protein-tyrosine phosphatase dephosphorylates PGP to form phosphatidylglycerol (PG). Last, cardiolipin synthase catalyzes the synthesis of cardiolipin by transferring a phosphatidyl group from a second CDP-diacylglycerol to PG. It requires a divalent metal cation cofactor.

Proteins:
Glycerol-3-phosphate dehydrogenase [NAD(+)], cytoplasmic (GPD1, P21695); 1-Acyl-sn-glycerol-3-phosphate acyltransferase epsilon (AGPAT5, Q9NUQ2); Phosphatidate cytidylyltransferase 2 (CDS2, O95674); CDP-diacylglycerol--glycerol-3-phosphate 3-phosphatidyltransferase, mitochondrial (PGS1, Q32NB8); Phosphatidylglycerophosphatase and protein-tyrosine phosphatase 1 (PTPMT1, Q8WUK0); Cardiolipin synthase (CRLS1, Q9UJA2); Glycerol-3-phosphate acyltransferase

Genes in the diagram:
GPAM

Metabolites:
CDP-DG(15:0/15:0); Coenzyme A; Cytidine monophosphate; Cytidine triphosphate; Dihydroxyacetone phosphate; Glycerol 3-phosphate; Hydrogen Ion; LysoPA(15:0/0:0); NAD; NADH; Oleoyl-CoA; PA(15:0/15:0); PG(16:0/16:0); PGP(15:0/15:0); Phosphate; Pyrophosphate; Tetradecanoyl-CoA ; Water

Reactions among these elements:
1. Dihydroxyacetone phosphate + NADH => Glycerol 3-phosphate + NAD; catalyst: Glycerol-3-phosphate dehydrogenase [NAD(+)], cytoplasmic (GPD1)
2. CDP-DG(15:0/15:0) + Glycerol 3-phosphate => PGP(15:0/15:0) + Cytidine monophosphate; catalyst: CDP-diacylglycerol--glycerol-3-phosphate 3-phosphatidyltransferase, mitochondrial

References:
PMID 16678169, PMID 21173190, PMID 22409430, PMID 18238778, PMID 16460752, PMID 24549054, PMID 7772607, PMID 14702039, PMID 17974005